Path2Models BMID000000141162: Toluene degradation
Organism: Pseudomonas aeruginosa (strain PA7)
10 reactions and 22 genes.
The model assigns no subsystems; reactions are grouped by the KEGG pathway of their KEGG reaction, so a group may be only a fragment of its pathway. Arrows are two-way because the pipeline did not curate directions.

1. Aromatic alcohol:NAD+ oxidoreductase (MNXR987_i), EC 1.1.1.1, 1.1.1.245, 1.1.1.90
   H(+) + NADH(2-) + benzaldehyde <=> benzyl alcohol + NAD(+)  (intracellular)
   Genes: PSPA7_4414 or MetaCyc_GHMY_4414_MONOMER

2. 4-Methylmuconolactone lyase (decyclizing) (MNXR59822_i), EC 5.5.1.1, 5.5.1.7
   H(+) + 3-methyl-cis,cis-muconate <=> 4-carboxylatomethyl-4-methylbut-2-en-1,4-olide(1-)  (intracellular)
   Genes: PSPA7_2730

3. 4-Methylcatechol:oxygen 1,2-oxidoreductase(decyclizing) (MNXR59821_i), EC 1.13.11.1
   2 H(+) + 3-methyl-cis,cis-muconate <=> dioxygen + 4-methylcatechol  (intracellular)
   Genes: PSPA7_2732 or PSPA7_3907

4. Toluene,NADPH:oxogen oxidoreductase (3-hydroxylating) (MNXR15357_i), EC 1.14.13.-
   H2O + 3-phenylphenol + NADP(+) <=> H(+) + dioxygen + NADPH + toluene  (intracellular)
   Genes: PSPA7_4539

5. dienelactone hydrolase (MNXR58015_i), EC 3.1.1.45
   H2O + 3-Chloro-2-methyldienelactone <=> H(+) + 3-chloro-2-methyl-maleylacetate  (intracellular)
   Genes: PSPA7_3956

6. dienelactone hydrolase (MNXR10797_i), EC 3.1.1.-, 3.1.1.45
   H2O + 2-chloro-5-methyl-dienelactone <=> H(+) + 2-chloro-5-methyl-maleylacetate  (intracellular)
   Genes: PSPA7_3956

7. muconate cycloisomerase (MNXR61069_i), EC 5.5.1.1
   H(+) + 3-methyl-cis,cis-muconate <=> 4-carboxylatomethyl-3-methylbut-2-en-1,4-olide(1-)  (intracellular)
   Genes: PSPA7_2730

8. 3-methyl-5-oxo-2,5-dihydrofuran-2-acetate delta3-delat2-isomerase (MNXR18705_i), EC 5.3.3.-, 5.3.3.4, 5.5.1.-
   4-carboxylatomethyl-3-methylbut-2-en-1,4-olide(1-) <=> 4-methyl-3-oxoadipate-enol-lactone  (intracellular)
   Genes: MetaCyc_GHMY_2731_MONOMER

9. R09226 (MNXR18706_i), EC 3.1.1.-, 3.1.1.24
   H2O + 4-methyl-3-oxoadipate-enol-lactone <=> H(+) + 4-methyl-3-oxoadipate  (intracellular)
   Genes: MetaCyc_GHMY_317_MONOMER

10. R05599 (MNXR16220_i), EC 4.2.1.-
   H2O + (E)-2-benzylidenesuccinyl-CoA(5-) <=> 2-carboxymethyl-3-hydroxyphenylpropionyl-CoA  (intracellular)
   Genes: MetaCyc_GHMY_1551_MONOMER or MetaCyc_GHMY_1700_MONOMER or MetaCyc_GHMY_2264_MONOMER or MetaCyc_GHMY_2314_MONOMER or MetaCyc_GHMY_3475_MONOMER or MetaCyc_GHMY_3560_MONOMER or MetaCyc_GHMY_3644_MONOMER or MetaCyc_GHMY_4005_MONOMER or MetaCyc_GHMY_4362_MONOMER or MetaCyc_GHMY_4774_MONOMER or MetaCyc_GHMY_4775_MONOMER or MetaCyc_GHMY_4898_MONOMER or MetaCyc_GHMY_5712_MONOMER

Genes: PSPA7_4414, MetaCyc_GHMY_4414_MONOMER, PSPA7_2730, PSPA7_2732, PSPA7_3907, PSPA7_3956, PSPA7_4539, MetaCyc_GHMY_317_MONOMER, MetaCyc_GHMY_2731_MONOMER, MetaCyc_GHMY_1551_MONOMER, MetaCyc_GHMY_1700_MONOMER, MetaCyc_GHMY_2264_MONOMER, MetaCyc_GHMY_2314_MONOMER, MetaCyc_GHMY_3475_MONOMER, MetaCyc_GHMY_3560_MONOMER, MetaCyc_GHMY_3644_MONOMER, MetaCyc_GHMY_4005_MONOMER, MetaCyc_GHMY_4362_MONOMER, MetaCyc_GHMY_4774_MONOMER, MetaCyc_GHMY_4775_MONOMER, MetaCyc_GHMY_4898_MONOMER, MetaCyc_GHMY_5712_MONOMER